One subsystem of v4.1.2 (Halion1/dFBA-Y.lipo), a genome-scale metabolic model of Yarrowia lipolytica: 401 reactions and 246 genes (part 4 of 4).

- dihydroxyacetone phosphate + H+ + NADH -> glycerol 3-phosphate + NAD in the mitochondrion. glycerol-3-phosphate dehydrogenase (NAD) (EC 1.1.1.8), encoded by YALI0B02948g. Reaction included due to orthology and bidirectional BLAST with S. cerevisiae gene, added by getModelFromHomology

Subsystem: Biosynthesis of secondary metabolites